Arginine and proline metabolism in Gardnerella vaginalis
Subsystem of 2702.475 (emmamglass/bacterialvaginosis_interactions), a genome-scale metabolic model of Gardnerella vaginalis. It holds 12 reactions and 10 genes.
The model file names no subsystems; reactions are grouped by the subsystem or pathway that their identifiers have in BiGG, VMH, KEGG or MetaCyc, so a group may be only a fragment of its pathway.
Gene identifiers with a prefix, such as gva:HMPREF0424_1220, appear to be sequence matches in KEGG and can belong to other species.

1. L-erythro-4-Hydroxyglutamate:2-oxoglutarate aminotransferase, EC 2.6.1.1, 2.6.1.23
   (2S,4R)-2-amino-4-hydroxypentanedioate + 2-Oxoglutarate ⇌ (2R)-2-hydroxy-4-oxopentanedioate + L-Glutamate  (cytosol)
   Genes: gva:HMPREF0424_1220

2. ATP-L-glutamate 5-phosphotransferase, EC 2.7.2.11
   ATP + L-Glutamate ⇌ ADP + L-Glutamyl 5-phosphate  (cytosol)
   Genes: gva:HMPREF0424_1221

3. Glutamate-5-Semialdehyde Dehydrogenase, Glyoxysome, EC 1.2.1.41
   L-Glutamyl 5-phosphate + NADPH + H+ → L-Glutamate5-semialdehyde + NADP + Phosphate  (cytosol)
   Genes: gva:HMPREF0424_1018

4. 4-Guanidinobutanamide amidohydrolase, EC 3.5.1.4
   4-Guanidinobutanamide + H2O → 4-Guanidinobutanoate + NH3  (cytosol)
   Genes: lagg:B0E33_10030 or vei:Veis_0353

5. rxn05124, EC 1.4.3.-, 1.4.3.M3
   O2 + gamma-L-Glutamylputrescine + H2O → gamma-glutamyl-gamma-butyraldehyde + H2O2 + NH3  (cytosol)
   Genes: bac:BamMC406_5161

6. HPROa, EC 1.5.1.2
   trans-4-Hydroxy-L-proline + NAD ⇌ 3-Hydroxy-L-1-pyrroline-5-carboxylate + NADH + 2 H+  (cytosol)
   Genes: gva:HMPREF0424_0647

7. L-hydroxyproline dehydrogenase (NADP), EC 1.5.1.2
   NADP + trans-4-Hydroxy-L-proline ⇌ NADPH + 2 H+ + 3-Hydroxy-L-1-pyrroline-5-carboxylate  (cytosol)
   Genes: gva:HMPREF0424_0647

8. L-Ornithine Ammonia-Lyase (Cyclizing; L-Proline-Forming), EC 4.3.1.12
   Ornithine → L-Proline + NH3  (cytosol)
   Genes: car:cauri_1343

9. 1-pyrroline-5-carboxylate reductase, EC 1.5.1.2
   L-Proline + NADP ⇌ 1-Pyrroline-5-carboxylate + NADPH + 2 H+  (cytosol)
   Genes: gva:HMPREF0424_0647

10. 1-pyrroline-5-carboxylate reductase, EC 1.5.1.2
   NAD + L-Proline ⇌ NADH + 2 H+ + 1-Pyrroline-5-carboxylate  (cytosol)
   Genes: gva:HMPREF0424_0647

11. Proline Racemase, EC 5.1.1.4
   L-Proline → D-Proline  (cytosol)
   Genes: hdi:HDIA_0807

12. Acetyl-Coa:Putrescine N-Acetyltransferase, EC 2.3.1.57
   Putrescine + Acetyl-CoA → N-Acetylputrescine + CoA + H+  (cytosol)
   Genes: vmi:AL543_00640